One subsystem of phaeogem Ectocarpus sp3 FEMALE, a genome-scale metabolic model of Ectocarpus: 3 reactions and 52 genes.

- 8 H+ [cytosol] + dioxygen [cytosol] + 4 a reduced c-type cytochrome [extracellular] => 4 H+ [extracellular] + 2 H2O [cytosol] + 4 an oxidized c-type cytochrome [extracellular]. cytochrome-c oxidase, encoded by (Ecto_sp3_F_contig12225_1792_1 and Ecto_sp3_F_contig49565_12418_1) or (Ecto_sp3_F_contig3263_9427_1) or (Ecto_sp3_F_contig12225_1792_1) or (Ecto_sp3_F_contig49565_12418_1) or (Ecto_sp3_F_contig72_15311_1) or (Ecto_sp3_F_contig72_15313_1) or (Ecto_sp3_F_contig14433_3210_1) or (Ecto_sp3_F_contig14628_3322_1) or (Ecto_sp3_F_contig72_15316_1).
- a ubiquinone [cytosol] + 5 H+ [cytosol] + NADH [cytosol] <=> 4 H+ [extracellular] + NAD+ [cytosol] + a ubiquinol [cytosol]. NADH dehydrogenase (ubiquinone-8 ), encoded by (Ecto_sp3_F_contig31213_9101_1) or (Ecto_sp3_F_contig1974_5819_1) or (Ecto_sp3_F_contig3215_9319_1) or (Ecto_sp3_F_contig72_15310_1) or (Ecto_sp3_F_contig72_15308_1) or (Ecto_sp3_F_contig72_15314_1) or (Ecto_sp3_F_contig1381_2813_1) or (Ecto_sp3_F_contig72_15322_1) or (Ecto_sp3_F_contig72_15319_1) or (Ecto_sp3_F_contig2797_8339_1) or (Ecto_sp3_F_contig7131_15226_1) or (Ecto_sp3_F_contig44466_11537_1) or (Ecto_sp3_F_contig9587_17678_1) or (Ecto_sp3_F_contig4950_12408_1 and Ecto_sp3_F_contig1875_5411_1) or (Ecto_sp3_F_contig7448_15592_1) or (Ecto_sp3_F_contig47975_12154_1) or (Ecto_sp3_F_contig307_8994_1) or (Ecto_sp3_F_contig5578_13354_1) or (Ecto_sp3_F_contig4906_12334_1) or (Ecto_sp3_F_contig6403_14459_1) or (Ecto_sp3_F_contig2185_6580_1) or (Ecto_sp3_F_contig18862_5447_1) or (Ecto_sp3_F_contig526_12883_1) or (Ecto_sp3_F_contig5981_13927_1) or (Ecto_sp3_F_contig981_17862_1) or (Ecto_sp3_F_contig72_15321_1) or (Ecto_sp3_F_contig549_13226_1) or (Ecto_sp3_F_contig1875_5411_1) or (Ecto_sp3_F_contig4950_12408_1) or (Ecto_sp3_F_contig360_10075_1) or (Ecto_sp3_F_contig10022_120_1 and Ecto_sp3_F_contig360_10075_1) or (Ecto_sp3_F_contig2853_8480_1 and Ecto_sp3_F_contig2853_8481_1) or (Ecto_sp3_F_contig60_13956_1) or (Ecto_sp3_F_contig72_15309_1) or (Ecto_sp3_F_contig22811_6901_1) or (Ecto_sp3_F_contig25935_7795_1) or (Ecto_sp3_F_contig58121_13719_1).
- 2 an oxidized CycA1 cytochrome [extracellular] + a ubiquinol [cytosol] <=> 2 a reduced CycA1 cytochrome [extracellular] + a ubiquinone [cytosol] + 2 H+ [cytosol]. RXN-15829, encoded by (Ecto_sp3_F_contig5714_13566_1) or (Ecto_sp3_F_contig4529_11685_1) or (Ecto_sp3_F_contig60_13957_1) or (Ecto_sp3_F_contig3232_9358_1) or (Ecto_sp3_F_contig17619_4900_1) or (Ecto_sp3_F_contig72_15312_1) or (Ecto_sp3_F_contig3153_9178_1).

Subsystem: Fe(II) oxidation